Pyruvate metabolism - Wolbachia endosymbiont of Dirofilaria (Dirofilaria) immitis
KEGG pathway wef00620
Organism: Wolbachia endosymbiont of Dirofilaria (Dirofilaria) immitis (Prokaryotes > Bacteria > Alphaproteobacteria > Wolbachia)
Derived from the reference map by orthology, which does not show that the pathway is active here.
Class: Metabolism > Carbohydrate metabolism

## Pyruvate oxidation, pyruvate => acetyl-CoA (module M00307, complete in this genome)
1. Pyruvate + Thiamin diphosphate => 2-(alpha-Hydroxyethyl)thiamine diphosphate. Pyruvate + Thiamin diphosphate <=> 2-(alpha-Hydroxyethyl)thiamine diphosphate + CO2 (R00014, EC 1.2.4.1). Catalysed by pyruvate dehydrogenase E1 component subunit alpha: pdhA (GOY12_01845); pyruvate dehydrogenase E1 component subunit beta: GOY12_01720.
2. 2-(alpha-Hydroxyethyl)thiamine diphosphate + Enzyme N6-(lipoyl)lysine <=> [Dihydrolipoyllysine-residue acetyltransferase] S-acetyldihydrolipoyllysine + Thiamin diphosphate (R03270, EC 1.2.4.1). Catalysed by pyruvate dehydrogenase E1 component subunit alpha: pdhA; pyruvate dehydrogenase E1 component subunit beta: GOY12_01720.
3. [Dihydrolipoyllysine-residue acetyltransferase] S-acetyldihydrolipoyllysine <=> Acetyl-CoA + Enzyme N6-(dihydrolipoyl)lysine. Acetyl-CoA + Enzyme N6-(dihydrolipoyl)lysine <=> CoA + [Dihydrolipoyllysine-residue acetyltransferase] S-acetyldihydrolipoyllysine (R02569, EC 2.3.1.12). Catalysed by pyruvate dehydrogenase E2 component (dihydrolipoyllysine-residue acetyltransferase): GOY12_03135.
- Alternative to steps 1-3: Pyruvate => Acetyl-CoA. Pyruvate + CoA + NAD+ <=> Acetyl-CoA + CO2 + NADH + H+ (R00209, EC 1.2.1.104). Catalysed by pyruvate dehydrogenase E1 component subunit alpha: pdhA; pyruvate dehydrogenase E1 component subunit beta: GOY12_01720; dihydrolipoyl dehydrogenase: lpdA (GOY12_00925), lpdA (GOY12_02155); pyruvate dehydrogenase E2 component (dihydrolipoyllysine-residue acetyltransferase): GOY12_03135.
4. Enzyme N6-(dihydrolipoyl)lysine <=> Enzyme N6-(lipoyl)lysine. Enzyme N6-(dihydrolipoyl)lysine + NAD+ <=> Enzyme N6-(lipoyl)lysine + NADH + H+ (R07618, EC 1.8.1.4). Catalysed by dihydrolipoyl dehydrogenase: lpdA.

## CAM (Crassulacean acid metabolism), light (module M00169, complete in this genome)
1. (S)-Malate <=> Pyruvate + CO2. (S)-Malate + NADP+ <=> Pyruvate + CO2 + NADPH + H+ (R00216, EC 1.1.1.40). Catalysed by malate dehydrogenase (oxaloacetate-decarboxylating)(NADP+): GOY12_01420.
2. Pyruvate <=> Phosphoenolpyruvate. ATP + Pyruvate + Orthophosphate <=> AMP + Phosphoenolpyruvate + Diphosphate (R00206, EC 2.7.9.1). Catalysed by pyruvate, orthophosphate dikinase: GOY12_01280.

## Further reactions
- Oxaloacetate <=> (S)-Malate. (S)-Malate + NAD+ <=> Oxaloacetate + NADH + H+ (R00342, EC 1.1.1.37). Catalysed by malate dehydrogenase: mdh (GOY12_02435).
- (S)-Malate <=> Fumarate. (S)-Malate <=> Fumarate + H2O (R01082, EC 4.2.1.2). Catalysed by fumarate hydratase, class II: fumC (GOY12_00510).

## Modules complete in this genome
- Pyruvate oxidation, pyruvate => acetyl-CoA (M00307)
- CAM (Crassulacean acid metabolism), light (M00169)
